Alternate Carbon and Nitrogen source, Amines and Polyamines Metabolism in an organism or community that the file does not name
Subsystem of SRR9275069.asm1 (Gibbons-Lab/2021_microbiome_course_data), a genome-scale metabolic model of an organism or community that the file does not name. It holds 9 reactions and 1 gene.
The model file names no subsystems; reactions are grouped by the subsystem or pathway that their identifiers have in BiGG, VMH, KEGG or MetaCyc, so a group may be only a fragment of its pathway.

reaction | equation | compartment | EC | gene rule | PMID
Creatinase | Creatine cytosol + H2O -> Sarcosine + Urea | cytosol | - | - | -
Sarcosine oxidase  tetrahydrofolate dependent | O2 + Sarcosine + 5,6,7,8-Tetrahydrofolate -> Glycine + Hydrogen peroxide + 5,10-Methylenetetrahydrofolate | cytosol | - | - | -
Carnitine 3 dehydrogenase | L-Carnitine + NAD+ -> 3 dehydrocarnitine + H+ + NADH | cytosol | - | - | -
3 oxoacid CoA transferase  Succinyl CoA dehydrocarnitine | 3 dehydrocarnitine + Succinyl-CoA -> 3 dehydrocarnitine coenzyme A + Succinate | cytosol | - | - | -
Glycine betaine CoA C acetyltransferase | CoA + 3 dehydrocarnitine coenzyme A <-> Acetyl-CoA + Glycine betaine coenzyme A | cytosol | - | - | -
Glycine betaine CoA thioesterase | Glycine betaine coenzyme A + H2O -> CoA + Glycine betaine + H+ | cytosol | - | - | -
Creatinine iminohydrolase | Creatinine + H2O + H+ -> N Methylhydantoin + Ammonium | cytosol | - | k141_22_93 | -
N methylhydantoinase  ATP hydrolysing | ATP + 2 H2O + N Methylhydantoin -> N Carbamoylsarcosine + ADP + 2 H+ + Phosphate | cytosol | - | - | -
N carbamoylsarcosine amidohydrolase | N Carbamoylsarcosine + H2O + 2 H+ -> CO2 + Ammonium + Sarcosine | cytosol | - | - | -